Carbon metabolism - Streptomyces okerensis
KEGG pathway soke01200
Organism: Streptomyces okerensis (Prokaryotes > Bacteria > Actinomycetota > Streptomyces)
Projected from a reference pathway through KEGG orthologs, so not all of it need apply to this organism.
Only part of this genome's gene assignments is listed here.
Class: Pathway map

Carbon metabolism is the most basic aspect of life. This map presents an overall view of central carbon metabolism, where the number of carbons is shown for each compound denoted by a circle, excluding a cofactor (CoA, CoM, THF, or THMPT) that is replaced by an asterisk. The map contains carbon utilization pathways of glycolysis (map00010), pentose phosphate pathway (map00030), and citrate cycle (map00020), and six known carbon fixation pathways (map00710 and map00720) as well as some pathways of methane metabolism (map00680). The six carbon fixation pathways are: (1) reductive pentose phosphate cycle (Calvin cycle) in plants and cyanobacteria that perform oxygenic photosynthesis, (2) reductive citrate cycle in photosynthetic green sulfur bacteria and some chemolithoautotrophs, (3) 3-hydroxypropionate bi-cycle in photosynthetic green nonsulfur bacteria, two variants of 4-hydroxybutyrate pathways in Crenarchaeota called (4) hydroxypropionate-hydroxybutyrate cycle and (5) dicarboxylate-hydroxybutyrate cycle, and (6) reductive acetyl-CoA pathway in methanogenic bacteria.

Glycolysis (Embden-Meyerhof pathway), glucose => pyruvate (module M00001, complete in this genome)
1) alpha-D-Glucose => alpha-D-Glucose 6-phosphate. Polyphosphate + alpha-D-Glucose <=> Polyphosphate + alpha-D-Glucose 6-phosphate (R02189, EC 2.7.1.63). Catalysed by polyphosphate glucokinase: ppgK (ACE1N8_22730).
2) alpha-D-Glucose 6-phosphate <=> D-Fructose 6-phosphate (R13199, EC 5.3.1.9). Catalysed by glucose-6-phosphate isomerase: pgi (ACE1N8_08320).
3) D-Fructose 6-phosphate => D-Fructose 1,6-bisphosphate. Reaction R00756 or R05805.
4) D-Fructose 1,6-bisphosphate <=> Glycerone phosphate + D-Glyceraldehyde 3-phosphate. Reaction R01068.
5) Glycerone phosphate <=> D-Glyceraldehyde 3-phosphate. D-Glyceraldehyde 3-phosphate <=> Glycerone phosphate (R01015, EC 5.3.1.1). Catalysed by triosephosphate isomerase (TIM): tpiA (ACE1N8_08335).
6) D-Glyceraldehyde 3-phosphate <=> 3-Phospho-D-glyceroyl phosphate. Reaction R01061 or R01063.
7) 3-Phospho-D-glyceroyl phosphate <=> 3-Phospho-D-glycerate. ATP + 3-Phospho-D-glycerate <=> ADP + 3-Phospho-D-glyceroyl phosphate (R01512, EC 2.7.2.3). Catalysed by phosphoglycerate kinase: pgk (ACE1N8_08340).
8) 3-Phospho-D-glycerate <=> 2-Phospho-D-glycerate. Reaction R01518.
9) 2-Phospho-D-glycerate <=> Phosphoenolpyruvate. 2-Phospho-D-glycerate <=> Phosphoenolpyruvate + H2O (R00658, EC 4.2.1.11). Catalysed by enolase 1/2/3: eno (ACE1N8_14570).
10) Phosphoenolpyruvate => Pyruvate. ATP + Pyruvate <=> ADP + Phosphoenolpyruvate (R00200, EC 2.7.1.40). Catalysed by pyruvate kinase: pyk (ACE1N8_08715), pyk (ACE1N8_24825).

Pentose phosphate pathway, oxidative phase, glucose-6P => ribulose-5P (module M00006, complete in this genome)
1) beta-D-Glucose 6-phosphate => D-Glucono-1,5-lactone 6-phosphate. beta-D-Glucose 6-phosphate + NADP+ <=> D-Glucono-1,5-lactone 6-phosphate + NADPH + H+ (R02736, EC 1.1.1.363, 1.1.1.49). Catalysed by glucose-6-phosphate 1-dehydrogenase: zwf (ACE1N8_08265), zwf (ACE1N8_30880). Alternatively: beta-D-Glucose 6-phosphate + NAD+ <=> D-Glucono-1,5-lactone 6-phosphate + NADH + H+ (R10907, EC 1.1.1.363). Catalysed by glucose-6-phosphate 1-dehydrogenase: zwf.
2) D-Glucono-1,5-lactone 6-phosphate => 6-Phospho-D-gluconate. D-Glucono-1,5-lactone 6-phosphate + H2O <=> 6-Phospho-D-gluconate (R02035, EC 3.1.1.31). Catalysed by 6-phosphogluconolactonase: pgl (ACE1N8_08275).
3) 6-Phospho-D-gluconate => D-Ribulose 5-phosphate. 6-Phospho-D-gluconate + NADP+ <=> D-Ribulose 5-phosphate + CO2 + NADPH + H+ (R01528, EC 1.1.1.44). Catalysed by 6-phosphogluconate dehydrogenase: gnd (ACE1N8_17530), gnd (ACE1N8_30870), gndA (ACE1N8_32660). Alternatively: 6-Phospho-D-gluconate + NAD+ <=> D-Ribulose 5-phosphate + CO2 + NADH + H+ (R10221, EC 1.1.1.343). Catalysed by 6-phosphogluconate dehydrogenase: gnd, gndA.

Pentose phosphate pathway, non-oxidative phase, fructose-6P => ribose-5P (module M00007, complete in this genome)
1) D-Fructose 6-phosphate + D-Glyceraldehyde 3-phosphate <=> D-Erythrose 4-phosphate + D-Xylulose 5-phosphate (R01067, EC 2.2.1.1). Catalysed by transketolase: ACE1N8_30160.
2) D-Erythrose 4-phosphate + D-Fructose 6-phosphate <=> Sedoheptulose 7-phosphate + D-Glyceraldehyde 3-phosphate. Sedoheptulose 7-phosphate + D-Glyceraldehyde 3-phosphate <=> D-Erythrose 4-phosphate + D-Fructose 6-phosphate (R08575, EC 2.2.1.2). Catalysed by transaldolase: tal (ACE1N8_08260).
3) Sedoheptulose 7-phosphate + D-Glyceraldehyde 3-phosphate <=> D-Ribose 5-phosphate + D-Xylulose 5-phosphate (R01641, EC 2.2.1.1). Catalysed by transketolase: ACE1N8_30160.
4) D-Xylulose 5-phosphate <=> D-Ribulose 5-phosphate. D-Ribulose 5-phosphate <=> D-Xylulose 5-phosphate (R01529, EC 5.1.3.1). Catalysed by ribulose-phosphate 3-epimerase: rpe (ACE1N8_05805).
5) D-Ribulose 5-phosphate <=> D-Ribose 5-phosphate. Reaction R01056.

Glycine cleavage system (module M00621, complete in this genome)
1) Glycine + Lipoylprotein <=> [Protein]-S8-aminomethyldihydrolipoyllysine + CO2 (R03425, EC 1.4.4.2). Catalysed by glycine cleavage system P protein (glycine dehydrogenase): gcvP (ACE1N8_05370).
2) [Protein]-S8-aminomethyldihydrolipoyllysine + Tetrahydrofolate <=> Dihydrolipoylprotein + 5,10-Methylenetetrahydrofolate + Ammonia (R04125, EC 2.1.2.10). Catalysed by glycine cleavage system T protein (aminomethyltransferase): gcvT (ACE1N8_25140).
3) Dihydrolipoylprotein => Lipoylprotein. Dihydrolipoylprotein + NAD+ <=> Lipoylprotein + NADH + H+ (R03815, EC 1.8.1.4). Catalysed by dihydrolipoyl dehydrogenase: lpdA (ACE1N8_09585).
4) From the substrate of step 2: Glycine + Tetrahydrofolate => Ammonia + 5,10-Methylenetetrahydrofolate. Glycine + Tetrahydrofolate + NAD+ <=> 5,10-Methylenetetrahydrofolate + Ammonia + CO2 + NADH + H+ (R01221, EC 1.4.1.27). Catalysed by glycine cleavage system P protein (glycine dehydrogenase): gcvP; dihydrolipoyl dehydrogenase: lpdA; glycine cleavage system T protein (aminomethyltransferase): gcvT; glycine cleavage system H protein: gcvH (ACE1N8_25135).

Serine biosynthesis, glycerate-3P => serine (module M00020, complete in this genome)
1) 3-Phospho-D-glycerate => 3-Phosphonooxypyruvate. 3-Phospho-D-glycerate + NAD+ <=> 3-Phosphonooxypyruvate + NADH + H+ (R01513, EC 1.1.1.95). Catalysed by D-3-phosphoglycerate dehydrogenase / 2-oxoglutarate reductase: serA (ACE1N8_25350).
2) 3-Phosphonooxypyruvate => O-Phospho-L-serine. O-Phospho-L-serine + 2-Oxoglutarate <=> 3-Phosphonooxypyruvate + L-Glutamate (R04173, EC 2.6.1.52). Catalysed by phosphoserine aminotransferase: serC (ACE1N8_15515).
3) O-Phospho-L-serine => L-Serine. O-Phospho-L-serine + H2O <=> L-Serine + Orthophosphate (R00582, EC 3.1.3.3). Catalysed by phosphoserine phosphatase: serB (ACE1N8_07535).

Cysteine biosynthesis, serine => cysteine (module M00021, complete in this genome)
1) L-Serine => O-Acetyl-L-serine. L-Serine + Acetyl-CoA <=> O-Acetyl-L-serine + CoA (R00586, EC 2.3.1.30). Catalysed by serine O-acetyltransferase: epsC (ACE1N8_02220).
2) O-Acetyl-L-serine + Hydrogen sulfide => L-Cysteine. O-Acetyl-L-serine + Hydrogen sulfide <=> L-Cysteine + Acetate (R00897, EC 2.5.1.47). Catalysed by cysteine synthase: ACE1N8_04150.

Citrate cycle, first carbon oxidation, oxaloacetate => 2-oxoglutarate (module M00010, complete in this genome)
1) Oxaloacetate + Acetyl-CoA <=> Citrate. Reaction R00351.
2) Citrate => Isocitrate. Citrate <=> cis-Aconitate + H2O (R01325, EC 4.2.1.3). Catalysed by aconitate hydratase A / 2-methylisocitrate dehydratase: acnA (ACE1N8_28250). Then: Isocitrate <=> cis-Aconitate + H2O (R01900, EC 4.2.1.3). Catalysed by aconitate hydratase A / 2-methylisocitrate dehydratase: acnA. Alternatively: Citrate <=> Isocitrate (R01324, EC 4.2.1.3). Catalysed by aconitate hydratase A / 2-methylisocitrate dehydratase: acnA.
3) Isocitrate => 2-Oxoglutarate. Isocitrate + NADP+ <=> Oxalosuccinate + NADPH + H+ (R01899, EC 1.1.1.42). Catalysed by isocitrate dehydrogenase: ACE1N8_31735. Then: Oxalosuccinate <=> 2-Oxoglutarate + CO2 (R00268, EC 1.1.1.42). Catalysed by isocitrate dehydrogenase: ACE1N8_31735. Alternatively: Isocitrate + NADP+ <=> 2-Oxoglutarate + CO2 + NADPH + H+ (R00267, EC 1.1.1.42). Catalysed by isocitrate dehydrogenase: ACE1N8_31735.

Semi-phosphorylative Entner-Doudoroff pathway, gluconate => glycerate-3P (module M00308, partly present)
1) D-Gluconic acid => 2-Dehydro-3-deoxy-D-gluconate. Reaction R01538.
2) 2-Dehydro-3-deoxy-D-gluconate => 2-Dehydro-3-deoxy-6-phospho-D-gluconate. ATP + 2-Dehydro-3-deoxy-D-gluconate <=> ADP + 2-Dehydro-3-deoxy-6-phospho-D-gluconate (R01541, EC 2.7.1.45). Catalysed by 2-dehydro-3-deoxygluconokinase: ACE1N8_22420.
3) 2-Dehydro-3-deoxy-6-phospho-D-gluconate <=> D-Glyceraldehyde 3-phosphate + Pyruvate (R05605, EC 4.1.2.14). Catalysed by 2-dehydro-3-deoxyphosphogluconate aldolase / (4S)-4-hydroxy-2-oxoglutarate aldolase: eda (ACE1N8_10175).
4) D-Glyceraldehyde 3-phosphate <=> 3-Phospho-D-glyceroyl phosphate. Reaction R01061 or R01063.
5) 3-Phospho-D-glyceroyl phosphate <=> 3-Phospho-D-glycerate. Reaction R01512 (pgk), as in step 7 of module M00001.

C4-dicarboxylic acid cycle, NADP - malic enzyme type (module M00172, partly present)
1) Phosphoenolpyruvate => Oxaloacetate. Orthophosphate + Oxaloacetate <=> H2O + Phosphoenolpyruvate + CO2 (R00345, EC 4.1.1.31). Catalysed by phosphoenolpyruvate carboxylase: ppc (ACE1N8_14690).
2) Oxaloacetate <=> (S)-Malate. Reaction R00343.
3) (S)-Malate <=> Pyruvate + CO2. Reaction R00216.
4) Pyruvate => Phosphoenolpyruvate. ATP + Pyruvate + Orthophosphate <=> AMP + Phosphoenolpyruvate + Diphosphate (R00206, EC 2.7.9.1). Catalysed by pyruvate, orthophosphate dikinase: ppdK (ACE1N8_01710), ppdK (ACE1N8_11430).

Further reactions
- Succinate <=> Fumarate. Quinone + Succinate <=> Hydroquinone + Fumarate (R02164, EC 1.3.5.1). Catalysed by succinate dehydrogenase cytochrome b subunit: sdhC (ACE1N8_21830).
- Fumarate <=> (S)-Malate. (S)-Malate <=> Fumarate + H2O (R01082, EC 4.2.1.2). Catalysed by fumarate hydratase, class I: ACE1N8_22685.
- Acetoacetyl-CoA <=> Acetyl-CoA. 2 Acetyl-CoA <=> CoA + Acetoacetyl-CoA (R00238, EC 2.3.1.9). Catalysed by acetyl-CoA C-acetyltransferase: ACE1N8_20125.
- Succinate <=> Succinyl-CoA. ATP + Succinate + CoA <=> ADP + Orthophosphate + Succinyl-CoA (R00405, EC 6.2.1.5). Catalysed by succinyl-CoA synthetase alpha subunit: sucD (ACE1N8_21605); succinyl-CoA synthetase beta subunit: sucC (ACE1N8_21600).
- D-Fructose 1,6-bisphosphate => D-Fructose 6-phosphate. D-Fructose 1,6-bisphosphate + H2O <=> D-Fructose 6-phosphate + Orthophosphate (R00762, EC 3.1.3.11). Catalysed by fructose-1,6-bisphosphatase II: glpX (ACE1N8_22700).
- Acetyl phosphate <=> Acetyl-CoA. Acetyl-CoA + Orthophosphate <=> CoA + Acetyl phosphate (R00230, EC 2.3.1.8). Catalysed by phosphate acetyltransferase: pta (ACE1N8_24835).
- 5,10-Methylenetetrahydrofolate => 5-Methyltetrahydrofolate. 5-Methyltetrahydrofolate + NAD+ <=> 5,10-Methylenetetrahydrofolate + NADH + H+ (R07168, EC 1.5.1.54). Catalysed by methylenetetrahydrofolate reductase (NADH): metF (ACE1N8_09190), metF (ACE1N8_11265).
- 3-Oxopropanoate => Acetyl-CoA. 3-Oxopropanoate + CoA + NAD+ <=> Acetyl-CoA + CO2 + NADH + H+ (R00705, EC 1.2.1.18, 1.2.1.27). Catalysed by malonate-semialdehyde dehydrogenase (acetylating) / methylmalonate-semialdehyde dehydrogenase: mmsA (ACE1N8_12560).
- 3-Oxopropanoate => Acetyl-CoA. 3-Oxopropanoate + CoA + NADP+ <=> Acetyl-CoA + CO2 + NADPH + H+ (R00706, EC 1.2.1.18). Catalysed by malonate-semialdehyde dehydrogenase (acetylating) / methylmalonate-semialdehyde dehydrogenase: mmsA.
- (Z)-But-2-ene-1,2,3-tricarboxylate <=> (2S,3R)-3-Hydroxybutane-1,2,3-tricarboxylate. (2S,3R)-3-Hydroxybutane-1,2,3-tricarboxylate <=> (Z)-But-2-ene-1,2,3-tricarboxylate + H2O (R04425, EC 4.2.1.99). Catalysed by aconitate hydratase A / 2-methylisocitrate dehydratase: acnA.
- (S)-Malate <=> Acetyl-CoA + Glyoxylate. (S)-Malate + CoA <=> Acetyl-CoA + H2O + Glyoxylate (R00472, EC 2.3.3.9). Catalysed by malate synthase: aceB (ACE1N8_29470).
- Pyruvate => Acetyl-CoA. Pyruvate + CoA + NAD+ <=> Acetyl-CoA + CO2 + NADH + H+ (R00209, EC 1.2.1.104). Catalysed by pyruvate dehydrogenase E1 component: aceE (ACE1N8_09600), aceE (ACE1N8_10510); dihydrolipoyl dehydrogenase: lpdA; pyruvate dehydrogenase E2 component (dihydrolipoyllysine-residue acetyltransferase): sucB (ACE1N8_09590).
- Crotonoyl-CoA => Butanoyl-CoA. Butanoyl-CoA + NADP+ <=> Crotonoyl-CoA + NADPH + H+ (R09738, EC 1.3.1.86). Catalysed by crotonyl-CoA reductase: ccrA (ACE1N8_30040).
- 2-Oxoglutarate => Succinyl-CoA. 2-Oxoglutarate + CoA + NAD+ <=> Succinyl-CoA + CO2 + NADH + H+ (R08549, EC 1.2.1.105). Catalysed by dihydrolipoyl dehydrogenase: lpdA; multifunctional 2-oxoglutarate metabolism enzyme: ACE1N8_23825.
- alpha-D-Glucose 6-phosphate <=> beta-D-Fructose 6-phosphate (R02740, EC 5.3.1.9). Catalysed by glucose-6-phosphate isomerase: pgi.
- Formate => CO2. Formate + NAD+ <=> H+ + CO2 + NADH (R00519, EC 1.17.1.9). Catalysed by formate dehydrogenase major subunit: fdhF (ACE1N8_00965), fdh (ACE1N8_03655); formate dehydrogenase subunit gamma: ACE1N8_06910.
- D-Gluconic acid => 6-Phospho-D-gluconate. ATP + D-Gluconic acid <=> ADP + 6-Phospho-D-gluconate (R01737, EC 2.7.1.12). Catalysed by gluconokinase: ACE1N8_34435.

Modules complete in this genome
- Serine biosynthesis, glycerate-3P => serine (M00020)
- Cysteine biosynthesis, serine => cysteine (M00021)
- Citrate cycle, first carbon oxidation, oxaloacetate => 2-oxoglutarate (M00010)
- Citrate cycle, second carbon oxidation, 2-oxoglutarate => oxaloacetate (M00011)
- Glycolysis, core module involving three-carbon compounds (M00002)
- Pentose phosphate pathway, oxidative phase, glucose-6P => ribulose-5P (M00006)
- Glycolysis (Embden-Meyerhof pathway), glucose => pyruvate (M00001)
- Pentose phosphate pathway, non-oxidative phase, fructose-6P => ribose-5P (M00007)
- Glycine cleavage system (M00621)
- Phosphate acetyltransferase-acetate kinase pathway, acetyl-CoA => acetate (M00579)
- Pyruvate oxidation, pyruvate => acetyl-CoA (M00307)
